A3R04 (sirno/niche_expansion_data): Phosphate and sulfur
Organism: an organism or community that the file does not name
3 reactions and 1 gene.
The model file names no subsystems; reactions are grouped by the subsystem or pathway that their identifiers have in BiGG, VMH, KEGG or MetaCyc, so a group may be only a fragment of its pathway.

reaction | equation | compartment | EC | gene rule | PMID
FDMO3_1: FMN dependent monooxygenase  hexanesulfonate | O2 + Flavin mononucleotide reduced + Hexanesulfonate => FMN + H+ + H2O + Sulfite + Hexanal | cytosol | - | - | -
SULR_1: Sulfite reductase  NADPH2 | 4 H+ + 3 NADPH + Sulfite => 3 H2O + Hydrogen sulfide + 3 NADP+ | cytosol | 1.8.1.2 | SEED_fig_6666666_289163_peg_3974 | -
FDMO4_1: FMN dependent monooxygenase  taurine | O2 + Taurine + Flavin mononucleotide reduced => FMN + H+ + H2O + Sulfite + Aminoacetaldehyde | cytosol | - | - | -